MetaCyc:L-histidine biosynthesis in an organism or community that the file does not name
Subsystem of Model Exported from COBRA Toolbox (emilpaulitz/PCM), a genome-scale metabolic model of an organism or community that the file does not name. It holds 15 reactions and 8 genes.

reaction | equation | compartment | EC | gene rule | PMID
R01071_EXP_1: 1-(5-phospho-D-ribosyl)-ATP:diphosphate phospho-alpha-D-ribosyl-transferase | Diphosphate, Pyrophosphate + 1-(5-Phospho-D-ribosyl)-ATP + 3.83395 prot_G00218 -> Adenosine 5-triphosphate + 6 H+, proton + 5-Phosphoribosyl 1-pyrophosphate | chloroplast | 2.4.2.17 | ATJea_1G18620 | -
R01071_REV_EXP_1: 1-(5-phospho-D-ribosyl)-ATP:diphosphate phospho-alpha-D-ribosyl-transferase (reversible) | Adenosine 5-triphosphate + 6 H+, proton + 5-Phosphoribosyl 1-pyrophosphate + 3.83395 prot_G00218 -> Diphosphate, Pyrophosphate + 1-(5-Phospho-D-ribosyl)-ATP | chloroplast | 2.4.2.17 | ATJea_1G18620 | -
R01071_EXP_2: 1-(5-phospho-D-ribosyl)-ATP:diphosphate phospho-alpha-D-ribosyl-transferase | Diphosphate, Pyrophosphate + 1-(5-Phospho-D-ribosyl)-ATP + 3.81934 prot_G00072 -> Adenosine 5-triphosphate + 6 H+, proton + 5-Phosphoribosyl 1-pyrophosphate | chloroplast | 2.4.2.17 | ATJea_1G52390 | -
R01071_REV_EXP_2: 1-(5-phospho-D-ribosyl)-ATP:diphosphate phospho-alpha-D-ribosyl-transferase (reversible) | Adenosine 5-triphosphate + 6 H+, proton + 5-Phosphoribosyl 1-pyrophosphate + 3.81934 prot_G00072 -> Diphosphate, Pyrophosphate + 1-(5-Phospho-D-ribosyl)-ATP | chloroplast | 2.4.2.17 | ATJea_1G52390 | -
R04035: Phosphoribosyl-ATP pyrophosphohydrolase | H2O, water + 1-(5-Phospho-D-ribosyl)-ATP + 0.0140483 prot_G00002 -> Diphosphate, Pyrophosphate + 3 H+, proton + Phosphoribosyl-AMP | chloroplast | 3.6.1.31 | ATJea_1G38420 | -
R03243_EXP_1: 5-Amino-2-oxopentanoate:2-oxoglutarate aminotransferase | alpha-Ketoglutarate, 2-Oxoglutarate + H+, proton + L-Histidinol phosphate + 0.024629 prot_G00065 -> Glutamate + 3-(Imidazol-4-yl)-2-oxopropyl phosphate | chloroplast | 2.6.1.9 | ATJea_1G64350 | -
R03243_REV_EXP_1: 5-Amino-2-oxopentanoate:2-oxoglutarate aminotransferase (reversible) | Glutamate + 3-(Imidazol-4-yl)-2-oxopropyl phosphate + 0.0033845 prot_G00065 -> alpha-Ketoglutarate, 2-Oxoglutarate + H+, proton + L-Histidinol phosphate | chloroplast | 2.6.1.9 | ATJea_1G64350 | -
R03243_EXP_2: 5-Amino-2-oxopentanoate:2-oxoglutarate aminotransferase | alpha-Ketoglutarate, 2-Oxoglutarate + H+, proton + L-Histidinol phosphate + 0.0254903 prot_G01131 -> Glutamate + 3-(Imidazol-4-yl)-2-oxopropyl phosphate | chloroplast | 2.6.1.9 | ATJea_4G27530 | -
R03243_REV_EXP_2: 5-Amino-2-oxopentanoate:2-oxoglutarate aminotransferase (reversible) | Glutamate + 3-(Imidazol-4-yl)-2-oxopropyl phosphate + 0.00350287 prot_G01131 -> alpha-Ketoglutarate, 2-Oxoglutarate + H+, proton + L-Histidinol phosphate | chloroplast | 2.6.1.9 | ATJea_4G27530 | -
R03013: L-histidinol-phosphate phosphohydrolase | H2O, water + L-Histidinol phosphate + 0.448082 prot_standard -> Orthophosphate + 2 H+, proton + L-histidinol | chloroplast | 3.1.3.15 | - | -
R04037: 1-(5-phospho-D-ribosyl)-AMP 1,6-hydrolase | H2O, water + Phosphoribosyl-AMP + 0.745932 prot_G00002 -> 5-(5-Phospho-D-ribosylaminoformimino)-1-(5-phosphoribosyl)-imidazole-4-carboxamide | chloroplast | 3.5.4.19 | ATJea_1G38420 | -
R04640: N-(5'-phospho-D-ribosylformimino)-5-amino-1- (5''-phospho-D-ribosyl)-4-imidazolecarboxamide ketol-isomerase; | 5-(5-Phospho-D-ribosylaminoformimino)-1-(5-phosphoribosyl)-imidazole-4-carboxamide + 0.448082 prot_standard -> N-(5'-Phospho-D-1'-ribulosylformimino)-5-amino-1-(5''-phospho-D-ribosyl)-4-imidazolecarboxamide | chloroplast | 5.3.1.16 | - | -
R04558: 5-[(5-phospho-1-deoxy-D-ribulos-1-ylamino)methylideneamino]-1-(5-phospho-beta-D-ribosyl)imidazole-4-carboxamide D-erythro-1-(imidazol-4-yl)glycerol 3-phosphate-lyase (L-glutamine-hydrolysing; 5-amino-1-(5-phospho-beta-D-ribosyl)imidazole-4-carboxamide-forming) | Glutamine + N-(5'-Phospho-D-1'-ribulosylformimino)-5-amino-1-(5''-phospho-D-ribosyl)-4-imidazolecarboxamide + 1.81741 prot_G00967 -> Glutamate + 3 H+, proton + D-erythro-1-(Imidazol-4-yl)glycerol 3-phosphate + 5-amino-1-(5-phospho-D-ribosyl)imidazole-4-carboxamide | chloroplast | 4.3.2.10 | ATJea_4G33780 | -
R03457_EXP_1: D-erythro-1-(Imidazol-4-yl)glycerol 3-phosphate hydro-lyase | D-erythro-1-(Imidazol-4-yl)glycerol 3-phosphate + 0.00811194 prot_G00693 -> H2O, water + 3-(Imidazol-4-yl)-2-oxopropyl phosphate | chloroplast | 4.2.1.19 | ATJea_3G31620 | -
R03457_EXP_2: D-erythro-1-(Imidazol-4-yl)glycerol 3-phosphate hydro-lyase | D-erythro-1-(Imidazol-4-yl)glycerol 3-phosphate + 0.00679944 prot_G01160 -> H2O, water + 3-(Imidazol-4-yl)-2-oxopropyl phosphate | chloroplast | 4.2.1.19 | ATJea_4G21880 | -